One subsystem of Carboxydothermus hydrogenoformans Z-2901 (ModelSEED/ProjectNotebooks), a genome-scale metabolic model of Carboxydothermus hydrogenoformans: 4 reactions and 7 genes.
The model file names no subsystems; reactions are grouped by the subsystem or pathway that their identifiers have in BiGG, VMH, KEGG or MetaCyc, so a group may be only a fragment of its pathway.

reaction | equation | compartment | EC | gene rule | PMID
carbamate hydro-lyase | 2 H+ + Carbamate ⇌ CO2 + NH3 | cytosol | 3.5.1.110, 4.2.1.104 | none (spontaneous) | -
ammonia:ferricytochrome-c oxidoreductase | 6 Cytochrome c3+ + NH3 + 2 H2O ⇌ 8 H+ + 6 Cytochrome c2+ + Nitrite | cytosol | 1.7.2.2 | peg_314 or peg_216 | -
ammonium-hydroxide:NADP+ oxidoreductase | 5 H+ + 3 NADH + Nitrite → NH3 + 2 H2O + 3 NAD | cytosol | 1.6.6.-, 1.7.1.15, 1.7.1.4 | peg_770 or peg_1997 or peg_307 or peg_769 or peg_656 | -
ammonium-hydroxide:NAD(P)+ oxidoreductase | 5 H+ + 3 NADPH + Nitrite → NH3 + 2 H2O + 3 NADP | cytosol | 1.7.1.4 | peg_770 or peg_1997 or peg_769 or peg_656 | -

Subsystem: Nitrogen metabolism